manualGapfilling (sysbiolux/ISB705MetabolicNetworkModeling): Retinol metabolism
Organism: Arabidopsis thaliana
3 reactions and 8 genes.

1. alcohol dehydrogenase, putative (R02124_c)
   NAD+ + Retinol ⇌ H+_c + NADH + Retinal  (unknownCompartment3)
   Genes: AT1G22430 or AT1G22440 or AT5G42250 or HOT5 [AT5G43940] or IBR1 [AT4G05530] or AT1G32780 or AT1G64710 or ADH1 [AT1G77120]
   Note: GENE_LIST: AT1G22430 AT1G22440 AT1G32780 AT1G64710 AT1G77120 AT4G05530 AT5G42250 AT5G43940
Gene Name: ADH1 ADH2 no gene name found ath00010.gene no gene name found ath00830.gene
Enzyme Name: ADH1 (ALCOHOL DEHYDROGENASE 1) ADH2 (ALCOHOL DEHYDROGENASE 2), formaldehyde dehydrogenase (glutathione) alcohol dehydrogenase, putative short-chain dehydrogenase,reductase (SDR) family protein
EC: 1.1.-.- 1.1.1.1 1.1.1.1 1.1.1.284

2. short-chain dehydrogenase/reductase (SDR) family protein (R08379_c)
   NADP+ + Retinol ⇌ H+_c + NADPH + Retinal  (unknownCompartment3)
   Genes: IBR1 [AT4G05530]
   Note: GENE_LIST: AT4G05530
Gene Name: no gene name found ath00830.gene
Enzyme Name: short-chain dehydrogenase/reductase (SDR) family protein
EC: 1.1.-.-

3. short-chain dehydrogenase/reductase (SDR) family protein (R08383_c)
   9-cis-Retinol + NADP+ ⇌ 9-cis-Retinal + H+_c + NADPH  (unknownCompartment3)
   Genes: IBR1 [AT4G05530]
   Note: GENE_LIST: AT4G05530
Gene Name: no gene name found ath00830.gene
Enzyme Name: short-chain dehydrogenase/reductase (SDR) family protein
EC: 1.1.-.-